Drug metabolism - cytochrome P450 in Gardnerella vaginalis
Subsystem of 2702.483 (emmamglass/bacterialvaginosis_interactions), a genome-scale metabolic model of Gardnerella vaginalis. It holds 4 reactions and 2 genes.
The model file names no subsystems; reactions are grouped by the subsystem or pathway that their identifiers have in BiGG, VMH, KEGG or MetaCyc, so a group may be only a fragment of its pathway.
The model names genes by KEGG entries, such as abs:AZOBR_p1130155. These are probably homologs, not this organism's own genes.

reaction | equation | compartment | EC | gene rule | PMID
4-Glutathionyl Cyclophosphamide Hydrolase | Aldophosphamide + GSH ⇌ 4-Glutathionyl cyclophosphamide + H2O | cytosol | 2.5.1.18 | abs:AZOBR_p1130155 | -
2-phenyl-1,3-propanediol monocarbamate:NAD+ oxidoreductase | 2-Phenyl-1,3-propanediol monocarbamate + NAD ⇌ 3-Carbamoyl-2-phenylpropionaldehyde + NADH + H+ | cytosol | 1.1.1.1 | gvg:HMPREF0421_20841 | -
4-hydroxy-5-phenyltetrahydro-1,3-oxazin-2-one:NAD+ oxidoreductase | 4-Hydroxy-5-phenyltetrahydro-1,3-oxazin-2-one + NAD → 5-Phenyl-1,3-oxazinane-2,4-dione + NADH + H+ | cytosol | 1.1.1.1 | gvg:HMPREF0421_20841 | -
alcophosphamide:NAD+ oxidoreductase | NADH + H+ + Aldophosphamide ⇌ Alcophosphamide + NAD | cytosol | 1.1.1.1 | gvg:HMPREF0421_20841 | -

Genes: abs:AZOBR_p1130155, gvg:HMPREF0421_20841